One subsystem of newOryzae (nachonase/corOryzae), a genome-scale metabolic model of an organism or community that the file does not name: 10 reactions and 15 genes.

1. Long-chain-fatty-acid-CoA ligase, EC 6.2.1.3
   atp + butyrate + CoA -> amp + butyryl-coa + diphosphate + h2o  (cytosol)
   Genes: OAory_01027050 or OAory_01075120 or OAory_01081550 or OAory_01081560 or OAory_01091100 or OAory_01092700 or OAory_01103230
   Note: Included by getModelFromHomology

2. Acyl-coenzyme A oxidase, EC 1.3.3.6
   o2 + stearoyl-coa -> h2o2 + trans-octadec-2-enoyl-coa  (mitochondria)
   Genes: OAory_01009820 or OAory_01031880
   Note: Included by getModelFromHomology

3. Acyl-coenzyme A oxidase, EC 1.3.3.6
   o2 + palmitoyl-coa -> h2o2 + trans-hexadec-2-enoyl-coa  (mitochondria)
   Genes: OAory_01009820 or OAory_01031880
   Note: Included by getModelFromHomology

4. Acyl-coenzyme A oxidase, EC 1.3.3.6
   myristoyl-coa + o2 -> h2o2 + trans-tetradec-2-enoyl-coa  (mitochondria)
   Genes: OAory_01009820 or OAory_01031880
   Note: Included by getModelFromHomology

5. Acyl-coenzyme A oxidase, EC 1.3.3.6
   lauroyl-coa + o2 -> h2o2 + trans-dodec-2-enoyl-coa  (mitochondria)
   Genes: OAory_01009820 or OAory_01031880
   Note: Included by getModelFromHomology

6. Acyl-coenzyme A oxidase, EC 1.3.3.6
   decanoyl-coa + o2 -> h2o2 + trans-dec-2-enoyl-coa  (mitochondria)
   Genes: OAory_01009820 or OAory_01031880
   Note: Included by getModelFromHomology

7. Acyl-coenzyme A oxidase, EC 1.3.3.6
   o2 + octanoyl-coa -> h2o2 + trans-oct-2-enoyl-coa  (mitochondria)
   Genes: OAory_01009820 or OAory_01031880
   Note: Included by getModelFromHomology

8. Acyl-coenzyme A oxidase, EC 1.3.3.6
   hexanoyl-coa + o2 -> h2o2 + trans-hex-2-enoyl-coa  (mitochondria)
   Genes: OAory_01009820 or OAory_01031880
   Note: Included by getModelFromHomology

9. Acyl-coenzyme A oxidase, EC 1.3.3.6
   butyryl-coa + o2 -> h2o2 + trans-but-2-enoyl-coa  (mitochondria)
   Genes: OAory_01009820 or OAory_01031880
   Note: Included by getModelFromHomology

10. Acetyl-CoA C-acyltransferase, EC 2.3.1.16, 2.3.1.9
   acetoacetyl-coa + CoA <-> 2 acetyl-coa  (mitochondria)
   Genes: OAory_01013060 or OAory_01033860 or OAory_01044150 or OAory_01047130 or OAory_01057120 or OAory_01078840 or (OAory_01078840 and OAory_01013060)
   Note: Included by getModelFromHomology

Subsystem: Fatty acid metabolism